Path2Models BMID000000140822: Nitrogen metabolism
Organism: Pantoea ananatis LMG 5342
18 reactions and 25 genes.
The model assigns no subsystems; reactions are grouped by the KEGG pathway of their KEGG reaction, so a group may be only a fragment of its pathway. Arrows are two-way because the pipeline did not curate directions.

reaction | equation | compartment | EC | gene rule | PMID
MNXR32767_i: L-Glutamate:ammonia ligase (ADP-forming) | H(+) + L-glutamine zwitterion + ADP + phosphate ⇌ NH4(+) + ATP + L-glutamate | intracellular | 6.3.1.2 | PANA5342_0102 or PANA5342_p10293 or MetaCyc_GJWO_106_MONOMER | -
MNXR31609_i: L-Glutamate:NADP+ oxidoreductase (transaminating) | H(+) + 2-oxoglutarate + L-glutamine zwitterion + NADPH ⇌ NADP(+) + 2 L-glutamate | intracellular | 1.4.1.13 | PANA5342_3884 or PANA5342_2588 or PANA5342_p10068 or PANA5342_2585 or PANA5342_3146 or MetaCyc_GJWO_3949_MONOMER | -
MNXR31608_i: L-glutamate:NAD+ oxidoreductase (transaminating) | H(+) + NADH(2-) + 2-oxoglutarate + L-glutamine zwitterion ⇌ NAD(+) + 2 L-glutamate | intracellular | 1.4.1.14 | PANA5342_3884 or PANA5342_2588 or PANA5342_p10068 or PANA5342_2585 or PANA5342_3146 | -
MNXR32818_i: L-glutamate:NAD+ oxidoreductase (deaminating) | H2O + NAD(+) + L-glutamate ⇌ H(+) + NADH(2-) + NH4(+) + 2-oxoglutarate | intracellular | 1.4.1.2, 1.4.1.3, 1.4.1.4 | PANA5342_p10068 or PANA5342_2588 or PANA5342_3884 | -
MNXR33333_i: L-Glutamate:NADP+ oxidoreductase (deaminating) | H2O + NADP(+) + L-glutamate ⇌ H(+) + NH4(+) + 2-oxoglutarate + NADPH | intracellular | 1.4.1.13, 1.4.1.2, 1.4.1.3, 1.4.1.4 | PANA5342_p10068 or PANA5342_2588 or PANA5342_3884 or MetaCyc_GJWO_3949_MONOMER | -
MNXR55793_i: NIRBD-RXN.c | 5 H(+) + 3 NADH(2-) + nitrite ⇌ NH4(+) + 2 H2O + 3 NAD(+) | intracellular | 1.6.6.-, 1.7.1.4 | PANA5342_2552 | -
MNXR10236_i: nitrite:NAD+ oxidoreductase | H(+) + NADH(2-) + nitrate ⇌ nitrite + H2O + NAD(+) | intracellular | 1.17.3.2, 1.7.1.1, 1.7.1.2 | PANA5342_2551 | -
MNXR56726_i: nitrite:acceptor oxidoreductase | nitrite + H2O + an oxidized electron acceptor ⇌ nitrate + AH2 | intracellular | 1.7.99.4 | PANA5342_2551 or MetaCyc_GJWO_2593_MONOMER | -
MNXR7602_i: nitrite:ferredoxin oxidoreductase | nitrite + 2 oxidized ferredoxin + H2O ⇌ 2 reduced ferredoxin + nitrate | intracellular | 1.7.7.2 | PANA5342_2551 or MetaCyc_GJWO_2593_MONOMER | -
MNXR56267_i: reduced ferredoxin:dinitrogen oxidoreductase (ATP-hydrolysing) | 8 H(+) + 8 reduced ferredoxin + 16 H2O + 16 ATP + dinitrogen ⇌ 2 NH4(+) + 8 oxidized ferredoxin + 16 ADP + 16 phosphate + H2 | intracellular | 1.18.6.1 | PANA5342_3137 | -
MNXR56716_i: Ammonia:ferredoxin oxidoreductase | 7 H(+) + nitrite + 6 reduced ferredoxin ⇌ NH4(+) + 6 oxidized ferredoxin + 2 H2O | intracellular | 1.7.7.1 | PANA5342_2552 | -
MNXR55794_i: Nitrite reductase (NAD(P)H) | 5 H(+) + nitrite + 3 NADPH ⇌ NH4(+) + 2 H2O + 3 NADP(+) | intracellular | 1.7.1.4 | PANA5342_2552 or MetaCyc_GJWO_2594_MONOMER | -
MNXR6576_i: nitrite:NADP+ oxidoreductase | H(+) + nitrate + NADPH ⇌ nitrite + H2O + NADP(+) | intracellular | 1.7.1.1, 1.7.1.2, 1.7.1.3 | PANA5342_2551 or MetaCyc_GJWO_2593_MONOMER | -
MNXR16264_i: ammonia:ferricytochrome-c oxidoreductase | 6 H(+) + nitrite + 6 ferrocytochrome c ⇌ NH4(+) + 2 H2O + 6 ferricytochrome c | intracellular | 1.7.2.2 | PANA5342_2552 | -
MNXR59798_i: Reduced flavodoxin:dinitrogen oxidoreductase (ATP-hydrolysing) | H2O + ATP + 6 a reduced flavodoxin + dinitrogen ⇌ 2 NH4(+) + 6 an oxidized flavodoxin + ADP + phosphate | intracellular | 1.19.6.1 | PANA5342_3137 | -
MNXR6370_i: Carbon-dioxide:ammonia ligase (ADP-forming,carbamate-phosphorylating) | 3 H(+) + carbamoyl phosphate(2-) + 2 ADP + phosphate ⇌ CO(2) + NH4(+) + H2O + 2 ATP | intracellular | 6.3.4.16 | MetaCyc_GJWO_806_MONOMER or MetaCyc_GJWO_3698_MONOMER or MetaCyc_GJWO_3699_MONOMER | -
MNXR2856_i: carbonate hydro-lyase (carbon-dioxide-forming) | H(+) + bicarbonate ⇌ CO(2) + H2O | intracellular | 1.6.5.4, 4.2.1.1 | PANA5342_0608 or PANA5342_2980 or PANA5342_3546 or MetaCyc_GJWO_627_MONOMER or MetaCyc_GJWO_3025_MONOMER or MetaCyc_GJWO_3606_MONOMER | -
MNXR14622_i: Nitrile aminohydrolase | 2 H2O + a nitrile ⇌ NH4(+) + fatty acid anion | intracellular | 3.5.5.1, 3.5.5.2, 3.5.5.5, 3.5.5.7 | MetaCyc_GJWO_3228_MONOMER or MetaCyc_GJWO_3492_MONOMER | -

Genes: PANA5342_3884, PANA5342_2588, PANA5342_p10068, PANA5342_2585, PANA5342_3146, MetaCyc_GJWO_3949_MONOMER, PANA5342_0102, PANA5342_p10293, MetaCyc_GJWO_106_MONOMER, PANA5342_2551, MetaCyc_GJWO_2593_MONOMER, PANA5342_2552, MetaCyc_GJWO_2594_MONOMER, PANA5342_0608, PANA5342_2980, PANA5342_3546, MetaCyc_GJWO_627_MONOMER, MetaCyc_GJWO_3025_MONOMER, MetaCyc_GJWO_3606_MONOMER, PANA5342_3137, MetaCyc_GJWO_806_MONOMER, MetaCyc_GJWO_3698_MONOMER, MetaCyc_GJWO_3699_MONOMER, MetaCyc_GJWO_3228_MONOMER, MetaCyc_GJWO_3492_MONOMER